Lactobacillus salivarius strain JCM 1045 (Tjmoutinho/Lactobacillus): Folate biosynthesis
Organism: Ligilactobacillus salivarius
7 reactions and 3 genes.
The model file names no subsystems; reactions are grouped by the subsystem or pathway that their identifiers have in BiGG, VMH, KEGG or MetaCyc, so a group may be only a fragment of its pathway.

1. GTP 8,9-hydrolase (rxn00302_c), EC 3.5.4.16
   H2O + GTP => Formamidopyrimidine nucleoside triphosphate  (cytosol)
   Genes: 1624__SBML_DOT4SBML_DOT__peg_._557

2. formamidopyrimidine nucleoside triphosphate amidohydrolase (rxn03419_c), EC 3.5.4.16
   H2O + Formamidopyrimidine nucleoside triphosphate <=> Formate + H+ + 2,5-Diaminopyrimidine nucleoside triphosphate  (cytosol)
   Genes: 1624__SBML_DOT4SBML_DOT__peg_._557

3. 2,5-Diaminopyrimidine nucleoside triphosphate mutase (rxn03421_c), EC 3.5.4.16
   2,5-Diaminopyrimidine nucleoside triphosphate <=> 2,5-Diamino-6-(5'-triphosphoryl-3',4'-trihydroxy-2'-oxopentyl)- amino-4-oxopyrimidine  (cytosol)
   Genes: 1624__SBML_DOT4SBML_DOT__peg_._557

4. 2-Amino-4-hydroxy-6-(erythro-1,2,3-trihydroxypropyl) dihydropteridine triphosphate hydrolase (rxn03174_c), EC 3.5.4.16
   2,5-Diamino-6-(5'-triphosphoryl-3',4'-trihydroxy-2'-oxopentyl)- amino-4-oxopyrimidine => H2O + 7,8-Dihydroneopterin 3'-triphosphate  (cytosol)
   Genes: 1624__SBML_DOT4SBML_DOT__peg_._557

5. 2-Amino-4-hydroxy-6-(erythro-1,2,3-trihydroxypropyl) dihydropteridine triphosphate phosphohydrolase (alkaline optimum) (rxn03167_c), EC 3.1.3.1
   3 H2O + 7,8-Dihydroneopterin 3'-triphosphate => 3 Phosphate + 3 H+ + Dihydroneopterin  (cytosol)
   Genes: 1624__SBML_DOT4SBML_DOT__peg_._938

6. 7,8-dihydropteroate:L-glutamate ligase (ADP-forming) (rxn01603_c), EC 6.3.2.12, 6.3.2.17
   ATP + L-Glutamate + Dihydropteroate => ADP + Phosphate + H+ + Dihydrofolate  (cytosol)
   Genes: 1624__SBML_DOT4SBML_DOT__peg_._699 and 1624__SBML_DOT4SBML_DOT__peg_._699

7. Tetrahydrofolate:L-glutamate gamma-ligase (ADP-forming) (rxn00689_c), EC 6.3.2.17
   ATP + L-Glutamate + Tetrahydrofolate => ADP + Phosphate + H+ + THF-L-glutamate  (cytosol)
   Genes: 1624__SBML_DOT4SBML_DOT__peg_._699 and 1624__SBML_DOT4SBML_DOT__peg_._699